A KEGG organism pathway
Organism: Saccharolobus islandicus Y.G.57.14 (Prokaryotes > Archaea > Thermoproteota > Saccharolobus)
The steps and any description are KEGG's general ones. This genome's genes are matched to them by orthology.

[Reaction sequence 1]
1) 5-Phospho-alpha-D-ribose 1-diphosphate <=> 1-(5-Phospho-D-ribosyl)-ATP. 1-(5-Phospho-D-ribosyl)-ATP + Diphosphate <=> ATP + 5-Phospho-alpha-D-ribose 1-diphosphate (R01071, EC 2.4.2.17). Catalysed by ATP phosphoribosyltransferase: YG5714_1543.
2) 1-(5-Phospho-D-ribosyl)-ATP => Phosphoribosyl-AMP. 1-(5-Phospho-D-ribosyl)-ATP + H2O <=> Phosphoribosyl-AMP + Diphosphate (R04035, EC 3.6.1.31). Catalysed by phosphoribosyl-ATP pyrophosphohydrolase: YG5714_1538.
3) Phosphoribosyl-AMP => 5-(5-Phospho-D-ribosylaminoformimino)-1-(5-phosphoribosyl)-imidazole-4-carboxamide. Phosphoribosyl-AMP + H2O <=> 5-(5-Phospho-D-ribosylaminoformimino)-1-(5-phosphoribosyl)-imidazole-4-carboxamide (R04037, EC 3.5.4.19). Catalysed by phosphoribosyl-AMP cyclohydrolase: YG5714_1536.
4) 5-(5-Phospho-D-ribosylaminoformimino)-1-(5-phosphoribosyl)-imidazole-4-carboxamide <=> N-(5'-Phospho-D-1'-ribulosylformimino)-5-amino-1-(5''-phospho-D-ribosyl)-4-imidazolecarboxamide (R04640, EC 5.3.1.16). Catalysed by phosphoribosylformimino-5-aminoimidazole carboxamide ribotide isomerase: YG5714_1542.
5) N-(5'-Phospho-D-1'-ribulosylformimino)-5-amino-1-(5''-phospho-D-ribosyl)-4-imidazolecarboxamide => D-erythro-1-(Imidazol-4-yl)glycerol 3-phosphate. N-(5'-Phospho-D-1'-ribulosylformimino)-5-amino-1-(5''-phospho-D-ribosyl)-4-imidazolecarboxamide + L-Glutamine <=> D-erythro-1-(Imidazol-4-yl)glycerol 3-phosphate + 1-(5'-Phosphoribosyl)-5-amino-4-imidazolecarboxamide + L-Glutamate (R04558, EC 4.3.2.10). Catalysed by imidazole glycerol-phosphate synthase subunit HisF: YG5714_1540; imidazole glycerol-phosphate synthase subunit HisH: YG5714_1537.
6) D-erythro-1-(Imidazol-4-yl)glycerol 3-phosphate => 3-(Imidazol-4-yl)-2-oxopropyl phosphate. D-erythro-1-(Imidazol-4-yl)glycerol 3-phosphate <=> 3-(Imidazol-4-yl)-2-oxopropyl phosphate + H2O (R03457, EC 4.2.1.19). Catalysed by imidazoleglycerol-phosphate dehydratase / histidinol-phosphatase: YG5714_1541.
7) 3-(Imidazol-4-yl)-2-oxopropyl phosphate <=> L-Histidinol phosphate. L-Histidinol phosphate + 2-Oxoglutarate <=> 3-(Imidazol-4-yl)-2-oxopropyl phosphate + L-Glutamate (R03243, EC 2.6.1.9). Catalysed by histidinol-phosphate aminotransferase: YG5714_1749, YG5714_1544.
8) L-Histidinol phosphate => L-Histidinol. L-Histidinol phosphate + H2O <=> L-Histidinol + Orthophosphate (R03013, EC 3.1.3.15). Catalysed by imidazoleglycerol-phosphate dehydratase / histidinol-phosphatase: YG5714_1541.
9) L-Histidinol => L-Histidinal. L-Histidinol + NAD+ <=> L-Histidinal + NADH + H+ (R03012, EC 1.1.1.23). Catalysed by histidinol dehydrogenase: YG5714_1539.
10) L-Histidinal => L-Histidine. L-Histidinal + H2O + NAD+ <=> L-Histidine + NADH + H+ (R01163, EC 1.1.1.23). Catalysed by histidinol dehydrogenase: YG5714_1539.

Name of this pathway: Histidine metabolism - Saccharolobus islandicus Y.G.57.14
KEGG pathway siy00340
Class: Metabolism > Amino acid metabolism

[Modules complete in this genome]
* Histidine biosynthesis, PRPP => histidine (M00026)
